One subsystem of 784613.4 (emmamglass/ProbioticsAndWomensHealth), a genome-scale metabolic model of Lactobacillus delbrueckii subsp. bulgaricus PB2003/044-T3-4: 4 reactions and 4 genes.
The model file names no subsystems; reactions are grouped by the subsystem or pathway that their identifiers have in BiGG, VMH, KEGG or MetaCyc, so a group may be only a fragment of its pathway.
Gene identifiers with a prefix, such as ldb:Ldb1609, appear to be sequence matches in KEGG and can belong to other species.

1. 3'-Phospho-5'-Adenylyl Sulfate 3'-Phosphohydrolase, EC 3.1.3.7
   H2O + 3-phosphoadenylylsulfate => Phosphate + APS  (cytosol)
   Genes: ldb:Ldb1609 or roc:HF520_08895 or dtu:Dtur_1211

2. alkanesulfonate, reduced-FMN:oxygen oxidoreductase, EC 1.14.14.5
   Alkanesulfonate + O2 + FMNH2 <=> H2O + FMN + Sulfite + RCHO  (cytosol)
   Genes: pam:PANA_1376

3. L-Homocysteine Hydrogen-Sulfide-Lyase (Deaminating; 2-Oxobutanoate-Forming), EC 4.4.1.2
   H2O + Homocysteine => NH3 + H+ + 2-Oxobutyrate + H2S  (cytosol)

4. rxn40040_c
   5 H2O + 8 Cytochrome c3+ + H2S2O3 <=> 2 Sulfate + 11 H+ + 8 Cytochrome c2+  (cytosol)

Genes: ldb:Ldb1609, roc:HF520_08895, dtu:Dtur_1211, pam:PANA_1376

Subsystem: Sulfur metabolism